One subsystem of AGORA2 Salmonella enterica subsp enterica serovar Montevideo str 413180, a genome-scale metabolic model of Salmonella enterica subsp enterica serovar Montevideo str 413180, version 2.01: 4 reactions and 4 genes.

reaction | equation | compartment | EC | gene rule | PMID
(3S)-3-Hydroxyacyl-CoA:NAD+ oxidoreductase | (Hydroxymethylphenyl)succinyl-CoA + NAD+ ⇌ Benzoylsuccinyl-CoA + H+ + NADH | cytosol | - | QX48_RS10635 or QX48_RS01540 | -
3-Methylbenzaldehyde: NADP+ Oxidoreductase | 3-Methylbenzaldehyde + H2O + NADP+ ⇌ 2 H+ + m-toluate + NADPH | cytosol | - | WP_000218344.1 | -
benzaldehyde:NADP+ oxidoreductase | Benzaldehyde + H2O + NADP+ ⇌ benzoate + 2 H+ + NADPH | cytosol | - | WP_000218344.1 | -
4-Carboxymethyl-4-methylbut-2-en-1,4-olide methylmutase | 4-Methylmuconolactone ⇌ 3-Methylmuconolactone | cytosol | - | WP_000098736.1 | -

Subsystem: Toluene degradation